m-cresol degradation in an organism or community that the file does not name
Subsystem of Oscillatoria-nigro-viridis (paromita98/RECONSTRUCTION-OF-GENOME-SCALE-METABOLIC-MODEL), a genome-scale metabolic model of an organism or community that the file does not name. It holds 10 reactions and 3 genes.

1. 4-Hydroxybenzaldehyde:NADP+ oxidoreductase (rxn00958_c0), EC 1.2.1.7
   H2O + NADP + p-Hydroxybenzaldehyde <-> 2 H+ + NADPH + 4-Hydroxybenzoate  (cytosol)
   Genes: NC_019729_1_6496463_6495195

2. benzaldehyde:NADP+ oxidoreductase (rxn01033_c0), EC 1.2.1.7
   H2O + NADP + Benzaldehyde <-> 2 H+ + NADPH + Benzoate  (cytosol)
   Genes: NC_019729_1_6496463_6495195

3. Phenylethylalcohol:NAD+ oxidoreductase (rxn01902_c0), EC 1.1.1.1
   NAD + 2-phenylethanol <-> H+ + NADH + alpha-Tolualdehyde  (cytosol)
   Genes: NC_019729_1_6436876_6439458

4. 4-Hydroxyphenylethanol:NAD+ oxidoreductase (rxn02996_c0), EC 1.1.1.1
   NAD + Tyrosol <-> H+ + NADH + 4-Hydroxyphenylacetaldehyde  (cytosol)
   Genes: NC_019729_1_6436876_6439458

5. p-Methylbenzaldehyde:NADP+ oxidoreductase (rxn03601_c0), EC 1.2.1.7
   H2O + NADP + p-Tolualdehyde <-> 2 H+ + NADPH + Toluate  (cytosol)
   Genes: NC_019729_1_153372_151996 or NC_019729_1_6496463_6495195

6. Benzaldehyde dehydrogenase (rxn12782_c0), EC 1.2.1.7
   H2O + NAD + p-Tolualdehyde <-> 2 H+ + NADH + Toluate  (cytosol)
   Genes: NC_019729_1_6496463_6495195

7. rxn03934 (rxn03934_c0), EC 1.2.1.7
   H2O + NADP + o-Tolualdehyde <-> 2 H+ + NADPH + o-Toluate  (cytosol)
   Genes: NC_019729_1_153372_151996 or NC_019729_1_6496463_6495195

8. rxn03935 (rxn03935_c0), EC 1.2.1.7
   H2O + NADP + m-Tolualdehyde <-> 2 H+ + NADPH + m-toluate  (cytosol)
   Genes: NC_019729_1_153372_151996 or NC_019729_1_6496463_6495195

9. Benzaldehyde dehydrogenase (rxn12781_c0), EC 1.2.1.7
   H2O + NAD + m-Tolualdehyde <-> 2 H+ + NADH + m-toluate  (cytosol)
   Genes: NC_019729_1_6496463_6495195

10. 3-hydroxybenzaldehyde:NADP+ oxidoreductase (rxn07481_c0), EC 1.2.1.7
   H2O + NADP + 3-Hydroxybenzaldehyde <-> 2 H+ + NADPH + 3-Hydroxybenzoate  (cytosol)
   Genes: NC_019729_1_6496463_6495195